Pathway: Biosynthesis of various plant secondary metabolites - Neisseria meningitidis M04-240196 (serogroup B)
KEGG pathway nmq00999
Organism: Neisseria meningitidis M04-240196 (serogroup B) (Prokaryotes > Bacteria > Betaproteobacteria > Neisseria)
Projected from a reference pathway through KEGG orthologs, so not all of it need apply to this organism.
Class: Metabolism > Biosynthesis of other secondary metabolites

[Reactions]
  L-Methionine => S-Adenosyl-L-methionine. Orthophosphate + Diphosphate + S-Adenosyl-L-methionine <=> ATP + L-Methionine + H2O (R00177, EC 2.5.1.6). Catalysed by S-adenosylmethionine synthetase: metK (NMBM04240196_1742).
  3-Dehydroshikimate => 3,5-Dehydroshikimate. 3-Dehydroshikimate + NADP+ <=> 3,5-Dehydroshikimate + NADPH + H+ (R12885, EC 1.1.1.25). Catalysed by shikimate dehydrogenase: aroE (NMBM04240196_0366).
